Valine, leucine and isoleucine degradation - Corynebacterium pseudotuberculosis 1002
KEGG pathway cpk00280
Organism: Corynebacterium pseudotuberculosis 1002 (Prokaryotes > Bacteria > Actinomycetota > Corynebacterium)
Derived from the reference map by orthology, which does not show that the pathway is active here.
Class: Metabolism > Amino acid metabolism

[Propanoyl-CoA metabolism, propanoyl-CoA => succinyl-CoA (module M00741, complete in this genome)]
(1) Propanoyl-CoA => (S)-Methylmalonyl-CoA. ATP + Propanoyl-CoA + HCO3- <=> ADP + Orthophosphate + (S)-Methylmalonyl-CoA (R01859, EC 6.4.1.3). Catalysed by acetyl-CoA/propionyl-CoA/long-chain acyl-CoA carboxylase, biotin carboxylase, biotin carboxyl carrier protein: CP1002_02420; propionyl-CoA/long-chain acyl-CoA carboxylase carboxyl transferase subunit: CP1002_02465, CP1002_02470; acyl-CoA carboxylase epsilon subunit: CP1002_02460.
(2) (S)-Methylmalonyl-CoA <=> (R)-Methylmalonyl-CoA. (R)-Methylmalonyl-CoA <=> (S)-Methylmalonyl-CoA (R02765, EC 5.1.99.1). Catalysed by methylmalonyl-CoA/ethylmalonyl-CoA epimerase: mce (CP1002_08840).
(3) (R)-Methylmalonyl-CoA <=> Succinyl-CoA (R00833, EC 5.4.99.2). Catalysed by methylmalonyl-CoA mutase: CP1002_07760, scpA (CP1002_07765).

[Further reactions]
L-Leucine <=> 4-Methyl-2-oxopentanoate. L-Leucine + 2-Oxoglutarate <=> 4-Methyl-2-oxopentanoate + L-Glutamate (R01090, EC 2.6.1.42). Catalysed by branched-chain amino acid aminotransferase: CP1002_05925.
Enzyme N6-(dihydrolipoyl)lysine => Enzyme N6-(lipoyl)lysine. Enzyme N6-(dihydrolipoyl)lysine + NAD+ <=> Enzyme N6-(lipoyl)lysine + NADH + H+ (R07618, EC 1.8.1.4). Catalysed by dihydrolipoyl dehydrogenase: lpdA (CP1002_01235).
(S)-3-Hydroxyisobutyrate <=> (S)-Methylmalonate semialdehyde. (S)-3-Hydroxyisobutyrate + NAD+ <=> (S)-Methylmalonate semialdehyde + NADH + H+ (R05066, EC 1.1.1.31). Catalysed by 3-hydroxyisobutyrate dehydrogenase: CP1002_00780, CP1002_01435.
L-Valine <=> 3-Methyl-2-oxobutanoic acid. L-Valine + 2-Oxoglutarate <=> 3-Methyl-2-oxobutanoic acid + L-Glutamate (R01214, EC 2.6.1.42). Catalysed by branched-chain amino acid aminotransferase: CP1002_05925.
L-Isoleucine <=> (S)-3-Methyl-2-oxopentanoic acid. L-Isoleucine + 2-Oxoglutarate <=> (S)-3-Methyl-2-oxopentanoic acid + L-Glutamate (R02199, EC 2.6.1.42). Catalysed by branched-chain amino acid aminotransferase: CP1002_05925.

[Modules complete in this genome]
Propanoyl-CoA metabolism, propanoyl-CoA => succinyl-CoA (M00741)
